One subsystem of Lactobacillus sharpeae JCM 1186 = DSM 20505 (Tjmoutinho/Lactobacillus), a genome-scale metabolic model of Lacticaseibacillus sharpeae JCM 1186 = DSM 20505: 3 reactions and 2 genes.
The model file names no subsystems; reactions are grouped by the subsystem or pathway that their identifiers have in BiGG, VMH, KEGG or MetaCyc, so a group may be only a fragment of its pathway.

1. glutamate racemase, EC 5.1.1.3
   L-Glutamate <=> D-Glutamate  (cytosol)
   Genes: 1291052_._5_._peg_._551

2. UDP-N-acetylmuramoyl-L-alanine:D-glutamate ligase(ADP-forming), EC 6.3.2.9
   ATP + D-Glutamate + UDP-N-acetylmuramoyl-L-alanine => ADP + Phosphate + H+ + UDP-N-acetylmuramoyl-L-alanyl-D-glutamate  (cytosol)
   Genes: 1291052_._5_._peg_._2153

3. UDP-N-acetylmuramate:L-alanine ligase (ADP-forming), EC 6.3.2.8
   ATP + L-Alanine + UDP-MurNAc => ADP + Phosphate + H+ + UDP-N-acetylmuramoyl-L-alanine  (cytosol)

Genes: 1291052_._5_._peg_._2153, 1291052_._5_._peg_._551

Subsystem: D-Glutamine and D-glutamate metabolism